AGORA2 Staphylococcus aureus M1563, a genome-scale metabolic model of Staphylococcus aureus M1563: subsystems with one or two reactions

1. Salicylate hydroxylase (EC 1.14.13.1)
   1-Hydroxy-2-naphthoate + 2 H+ + NADH + O2 -> 1,2-Naphthalenediol + CO2 + H2O + NAD+  (cytosol)
   Genes: UEO_RS15975
2. salicylate,NADH:oxygen oxidoreductase (1-hydroxylating, decarboxylating), EC 1.14.13.1
   H+ + NADH + O2 + Salicylic acid, o-Hydroxybenzoic acid -> Catechol + CO2 + H2O + NAD+  (cytosol)
   Genes: UEO_RS15975
Subsystem: Polycyclic aromatic hydrocarbon degradation

1. 4-oxalocrotonate tautomerase, EC 5.3.2.6
   2-Hydroxymuconate <-> 4-Oxalocrotonate  (cytosol)
   Genes: UEO_RS11270
Subsystem: Benzoate degradation

1. 4-Nitrophenyl phosphate phosphohydrolase, EC 3.1.3.1, 3.1.3.2, 3.1.3.41
   4-nitrophenyl phosphate(2-) + H2O -> H+ + phosphate + 4-Hydroxynitrobenzene, p-Nitrophenol  (cytosol)
   Genes: UEO_RS04285
2. Acylamide aminohydrolase, EC 3.5.1.4
   Benzamide + H2O -> benzoate + Ammonium  (cytosol)
   Genes: UEO_RS14625
Subsystem: Aminobenzoate degradation

1. D-arabino-3-Hexulose 6-phosphate formaldehyde-lyase, EC 4.1.2.43
   formaldehyde + D-ribulose 5-phosphate(2-) <-> D-arabino-6-Phospho-hex-3-ulose  (cytosol)
   Genes: UEO_RS07705
2. 6-phospho-3-hexuloisomerase, EC 5.3.1.27
   D-arabino-6-Phospho-hex-3-ulose <-> D-Fructose 6-phosphate  (cytosol)
   Genes: UEO_RS07710
Subsystem: Methane metabolism

1. Cytochrome Cbb3 oxidase (Ubiquinol), EC 1.10.3.10
   4 H+ [cytosol] + 0.5 O2 [cytosol] + Ubiquinol-8 [cytosol] -> H2O [cytosol] + 4 H+ [extracellular space] + Ubiquinone-8 [cytosol]
   Genes: 1158504.3.1140_10.peg or 1158504.3.1141_9.peg or 1158504.3.1142_11.peg or 1158504.3.1143_12.peg
2. Inorganic Diphosphatase, EC 3.6.1.1
   H2O + Diphosphate -> H+ + 2 phosphate  (cytosol)
   Genes: UEO_RS14195
Subsystem: Oxidative phosphorylation

1. glutamyl-tRNA reductase, EC 1.2.1.70
   L-Glutamyl-tRNA(Glu) + H+ + NADPH -> L-Glutamate 1-semialdehyde + NADP+ + tRNA (Glu)  (cytosol)
   Genes: UEO_RS12755
2. Glutamyl-tRNA synthetase, EC 6.1.1.17
   ATP + L-glutamate + tRNA (Glu) -> AMP + L-Glutamyl-tRNA(Glu) + Diphosphate  (cytosol)
   Genes: UEO_RS07495
Subsystem: tRNA Charging

1. Carboxylic Acid Dissociation, EC 4.2.1.1
   CO2 + H2O <-> H+ + Bicarbonate  (cytosol)
Subsystem: Miscellaneous

1. Cystathionine Gamma-Lyase, EC 4.4.1.1
   H2O + selenomethionine <-> 2-Oxobutanoate + Methaneselenol + Ammonium  (cytosol)
   Genes: 1158504.3.615.peg
Subsystem: Selenoamino acid metabolism

1. isochorismatase, EC 3.3.2.1
   H2O + Isochorismate -> 2,3-Dihydro-2,3-dihydroxybenzoate + Pyruvate  (cytosol)
   Genes: UEO_RS04375
Subsystem: Biosynthesis of siderophore group nonribosomal peptides

1. nitric oxide dioxygenase, EC 1.14.12.17
   NADH + 2 Nitric oxide + 2 O2 -> H+ + NAD+ + 2 Nitrate  (cytosol)
   Genes: 1158504.3.354_88.peg
2. nitric oxide dioxygenase, EC 1.14.12.17
   NADPH + 2 Nitric oxide + 2 O2 -> H+ + NADP+ + 2 Nitrate  (cytosol)
   Genes: 1158504.3.354_88.peg
Subsystem: Nitrogen metabolism

1. RE1944, EC 2.3.1.65
   ATP + Lipoate <-> lipoyl-AMP(1-) + Diphosphate  (cytosol)
   Genes: UEO_RS09605 or UEO_RS06575
Subsystem: Lipoate metabolism

1. sulfite reductase (NADPH2), EC 1.8.1.2
   5 H+ + 3 NADPH + Sulfite -> 3 H2O + Hydrogen sulfide + 3 NADP+  (cytosol)
   Genes: 1158504.3.29_15.peg
2. Thioredoxin reductase (EC 1.8.1.9)
   H+ + NADPH + Oxidized thioredoxin <-> NADP+ + Reduced thioredoxin  (cytosol)
   Genes: UEO_RS16310 or UEO_RS11830 or UEO_RS08655
Subsystem: Sulfur metabolism

1. Peptide-methionine thioredoxin-disulfide S-oxidoreductase
   H2O + Peptide-L-methionine + Oxidized thioredoxin <-> Peptide-L-methionine (R)-S-oxide + Reduced thioredoxin  (cytosol)
   Genes: UEO_RS11565
Subsystem: Others